Cell Envelope Biosynthesis in an organism or community that the file does not name
Subsystem of ML_bin_16_pep (JianfengLiu1/Biohydrogen_GEMs_iMeta), a genome-scale metabolic model of an organism or community that the file does not name. It holds 20 reactions and 13 genes.
The model file names no subsystems; reactions are grouped by the subsystem or pathway that their identifiers have in BiGG, VMH, KEGG or MetaCyc, so a group may be only a fragment of its pathway.

reaction | equation | compartment | EC | gene rule | PMID
D-alanine-D-alanine ligase (reversible) | 2 D-Alanine + ATP <-> ADP + D-Alanyl-D-alanine + H+ + Phosphate | cytosol | 6.3.2.4 | ML_bin_16_GM001129 or ML_bin_16_GM002248 | -
UDP-N-acetylmuramoyl-L-alanyl-D-glutamyl-meso-2,6-diaminopimeloyl-D-alanyl-D-alanine synthetase | D-Alanyl-D-alanine + ATP + UDP-N-acetylmuramoyl-L-alanyl-D-gamma-glutamyl-meso-2,6-diaminopimelate -> ADP + H+ + Phosphate + UDP-N-acetylmuramoyl-L-alanyl-D-glutamyl-meso-2,6-diaminopimeloyl-D-alanyl-D-alanine | cytosol | 6.3.2.10 | ML_bin_16_GM001122 | -
Phospho-N-acetylmuramoyl-pentapeptide-transferase (meso-2,6-diaminopimelate) | Undecaprenyl phosphate + UDP-N-acetylmuramoyl-L-alanyl-D-glutamyl-meso-2,6-diaminopimeloyl-D-alanyl-D-alanine -> Undecaprenyl-diphospho-N-acetylmuramoyl-L-alanyl-D-glutamyl-meso-2,6-diaminopimeloyl-D-alanyl-D-alanine + UMP | cytosol | 2.7.8.13 | ML_bin_16_GM001123 | -
UDP-N-acetylglucosamine-N-acetylmuramyl-(pentapeptide)pyrophosphoryl-undecaprenol N-acetylglucosamine transferase | UDP-N-acetyl-D-glucosamine + Undecaprenyl-diphospho-N-acetylmuramoyl-L-alanyl-D-glutamyl-meso-2,6-diaminopimeloyl-D-alanyl-D-alanine -> H+ + Undecaprenyl-diphospho-N-acetylmuramoyl-(N-acetylglucosamine)-L-ala-D-glu-meso-2,6-diaminopimeloyl-D-ala-D-ala + UDP | cytosol | 2.4.1.227 | - | -
Fatty-acid-CoA thioesterase (tetradecanoate) | H2O + Tetradecanoyl-CoA (n-C14:0CoA) -> CoA + H+ + Tetradecanoate (n-C14:0) | cytosol | 3.1.2.2 | - | -
Fatty-acid-CoA thioesterase (hexadecanoate) | H2O + Palmitoyl-CoA (n-C16:0CoA) -> CoA + H+ + Hexadecanoate (n-C16:0) | cytosol | 3.1.2.2, 3.1.2.22 | - | -
Fatty-acid-CoA thioesterase (hexadecenoate) | H2O + Hexadecenoyl-CoA (n-C16:1CoA) -> CoA + H+ + Hexadecenoate (n-C16:1) | cytosol | - | - | -
Glutamine-fructose-6-phosphate transaminase | D-Fructose 6-phosphate + L-Glutamine -> D-Glucosamine 6-phosphate + L-Glutamate | cytosol | 2.6.1.16 | ML_bin_16_GM000095 or ML_bin_16_GM001307 | -
Glutamate racemase | D-Glutamate <-> L-Glutamate | cytosol | 5.1.1.3 | ML_bin_16_GM002138 | -
UDP-N-acetylglucosamine diphosphorylase | N-Acetyl-D-glucosamine 1-phosphate + H+ + UTP -> Diphosphate + UDP-N-acetyl-D-glucosamine | cytosol | 2.7.7.23 | - | -
UDP-N-acetylglucosamine 1-carboxyvinyltransferase | Phosphoenolpyruvate + UDP-N-acetyl-D-glucosamine -> Phosphate + UDP-N-acetyl-3-O-(1-carboxyvinyl)-D-glucosamine | cytosol | 2.5.1.7 | ML_bin_16_GM001873 | -
UDP-N-acetylenolpyruvoylglucosamine reductase | H+ + NADPH + UDP-N-acetyl-3-O-(1-carboxyvinyl)-D-glucosamine -> NADP+ + UDP-N-acetylmuramate | cytosol | 1.3.1.98 | ML_bin_16_GM001130 | -
UDP-N-acetylmuramoyl-L-alanine synthetase | L-Alanine + ATP + UDP-N-acetylmuramate -> ADP + H+ + Phosphate + UDP-N-acetylmuramoyl-L-alanine | cytosol | 6.3.2.8 | - | -
UDP-N-acetylmuramoyl-L-alanyl-D-glutamate synthetase | ATP + D-Glutamate + UDP-N-acetylmuramoyl-L-alanine -> ADP + H+ + Phosphate + UDP-N-acetylmuramoyl-L-alanyl-D-glutamate | cytosol | 6.3.2.9 | ML_bin_16_GM001124 | -
UDP-N-acetylmuramoyl-L-alanyl-D-glutamyl-meso-2,6-diaminopimelate synthetase | Meso-2,6-Diaminoheptanedioate + ATP + UDP-N-acetylmuramoyl-L-alanyl-D-glutamate -> ADP + H+ + Phosphate + UDP-N-acetylmuramoyl-L-alanyl-D-gamma-glutamyl-meso-2,6-diaminopimelate | cytosol | 6.3.2.13 | ML_bin_16_GM001745 | -
Undecaprenyl-diphosphatase | H2O + Undecaprenyl diphosphate -> H+ + Phosphate + Undecaprenyl phosphate | cytosol | - | ML_bin_16_GM001343 | -
Undecaprenyl-diphosphatase (periplasm) | H2O + Undecaprenyl diphosphate -> H+ + Phosphate + Undecaprenyl phosphate | extracellular space | - | ML_bin_16_GM001343 | -
GDP-mannose mannosyl hydrolase | GDP-D-mannose + H2O -> GDP + H+ + D-Mannose | cytosol | - | - | -
GDP-mannose phyrophosphatase | GDP-D-mannose + H2O -> GMP + 2 H+ + D-Mannose 1-phosphate | cytosol | 3.6.1.-, 3.6.1.21 | - | -
Mannose-1-phosphate guanylyltransferase (GDP) | GDP + H+ + D-Mannose 1-phosphate -> GDP-D-mannose + Phosphate | cytosol | 2.7.7.22 | ML_bin_16_GM001385 | -